# Cardiolipin Biosynthesis CL(15:0/i-16:0/17:0/18:0) (SMP0663623)

Organism: Rattus norvegicus
Category: Metabolite Pathway / Metabolic
Propagated by homology from SMP0223110

## Summary
Cardiolipin (CL) is an important component of the inner mitochondrial membrane where it constitutes about 20% of the total lipid composition. It is essential for the optimal function of numerous enzymes that are involved in mitochondrial energy metabolism (Wikipedia). Cardiolipin biosynthesis occurs mainly in the mitochondria, but there also exists an alternative synthesis route for CDP-diacylglycerol that takes place in the endoplasmic reticulum. This second route may supplement this pathway. All membrane-localized enzymes are coloured dark green in the image. First, dihydroxyacetone phosphate (or glycerone phosphate) from glycolysis is used by the cytosolic enzyme glycerol-3-phosphate dehydrogenase [NAD(+)] to synthesize sn-glycerol 3-phosphate. Second, the mitochondrial outer membrane enzyme glycerol-3-phosphate acyltransferase esterifies an acyl-group to the sn-1 position of sn-glycerol 3-phosphate to form 1-acyl-sn-glycerol 3-phosphate (lysophosphatidic acid or LPA). Third, the enzyme 1-acyl-sn-glycerol-3-phosphate acyltransferase converts LPA into phosphatidic acid (PA or 1,2-diacyl-sn-glycerol 3-phosphate) by esterifying an acyl-group to the sn-2 position of the glycerol backbone. PA is then transferred to the inner mitochondrial membrane to continue cardiolipin synthesis. Fourth, magnesium-dependent phosphatidate cytidylyltransferase catalyzes the conversion of PA into CDP-diacylglycerol. Fifth, CDP-diacylglycerol--glycerol-3-phosphate 3-phosphatidyltransferase synthesizes phosphatidylglycerophosphate (PGP). Sixth, phosphatidylglycerophosphatase and protein-tyrosine phosphatase dephosphorylates PGP to form phosphatidylglycerol (PG). Last, cardiolipin synthase catalyzes the synthesis of cardiolipin by transferring a phosphatidyl group from a second CDP-diacylglycerol to PG. It requires a divalent metal cation cofactor.

## References
PMID 15057822, PMID 22673903, PMID 15489334, PMID 15632090